Lactobacillus rhamnosus strain Lr053 (Tjmoutinho/Lactobacillus): Riboflavin metabolism
Organism: Lacticaseibacillus rhamnosus
3 reactions and 2 genes.
The model file names no subsystems; reactions are grouped by the subsystem or pathway that their identifiers have in BiGG, VMH, KEGG or MetaCyc, so a group may be only a fragment of its pathway.

1. ATP:riboflavin 5'-phosphotransferase, EC 2.7.1.26
   ATP + Riboflavin <-> ADP + FMN + H+  (cytosol)
   Genes: 47715__SBML_DOT`SBML_DOT__peg_._2468 and 47715__SBML_DOT`SBML_DOT__peg_._2468

2. ATP:FMN adenylyltransferase, EC 2.7.7.2
   ATP + FMN -> PPi + FAD  (cytosol)
   Genes: 47715__SBML_DOT`SBML_DOT__peg_._2468 and 47715__SBML_DOT`SBML_DOT__peg_._2468

3. 2,5-Diamino-6-hydroxy-4-(5-phosphoribosylamino)-pyrimidine 2-aminohydrolase, EC 3.5.4.26
   H2O + H+ + 2,5-Diamino-6-(5'-phosphoribosylamino)-4-pyrimidineone -> NH3 + 5-Amino-6--5-phosphoribosylaminouracil  (cytosol)
   Genes: 47715__SBML_DOT`SBML_DOT__peg_._2531